AGORA2 Capnocytophaga sp oral taxon 335 str F0486: Purine catabolism
Organism: Capnocytophaga sp oral taxon 335 str F0486
7 reactions and 6 genes.

- 5-amino-1-(5-phospho-D-ribosyl)imidazole-4-carboxylate + H+ => 5-amino-1-(5-phospho-D-ribosyl)imidazole + CO2 in the cytosol. 5aizc decarboxylase (EC 4.1.1.21), encoded by (HMPREF1320_RS02120 and HMPREF1320_RS09385) or HMPREF1320_RS02120 or HMPREF1320_RS09385.
- H2O + IMP => Inosine + phosphate in the cytosol. 5-Nucleotidase (IMP) (EC 3.1.3.5, 3.1.3.99), encoded by HMPREF1320_RS09040 or HMPREF1320_RS09045.
- Inosine + phosphate <=> Hypoxanthine + alpha-D-Ribose 1-phosphate in the cytosol. Purine-Nucleoside Phosphorylase (Inosine) (EC 2.4.2.1, 2.4.2.15), encoded by HMPREF1320_RS05280 or HMPREF1320_RS09225.
- Deoxyinosine + phosphate <=> 2-Deoxy-D-ribose 1-phosphate + Hypoxanthine in the cytosol. Purine-Nucleoside Phosphorylase (Deoxyinosine) (EC 2.4.2.1, 2.4.2.4), encoded by HMPREF1320_RS09225 or HMPREF1320_RS05280.
- 2-deoxyadenosine + phosphate <=> 2-Deoxy-D-ribose 1-phosphate + Adenine in the cytosol. Purine-Nucleoside Phosphorylase (Deoxyadenosine) (EC 2.4.2.1), encoded by HMPREF1320_RS05280 or HMPREF1320_RS09225.
- Deoxyguanosine + phosphate <=> 2-Deoxy-D-ribose 1-phosphate + Guanine in the cytosol. Purine-Nucleoside Phosphorylase (Deoxyguanosine) (EC 2.4.2.1, 2.4.2.4), encoded by HMPREF1320_RS05280 or HMPREF1320_RS09225.
- Guanosine + phosphate <=> Guanine + alpha-D-Ribose 1-phosphate in the cytosol. Purine-Nucleoside Phosphorylase (Guanosine) (EC 2.4.2.1, 2.4.2.15), encoded by HMPREF1320_RS05280 or HMPREF1320_RS09225.

Genes: HMPREF1320_RS02120, HMPREF1320_RS09385, HMPREF1320_RS09040, HMPREF1320_RS09045, HMPREF1320_RS05280, HMPREF1320_RS09225